One carbon pool by folate in Firmicutes bacterium CAG:83 (metagenomic species pangenome msp_0477)
Subsystem of Gut microbiome atlas model msp_0477, a genome-scale metabolic model of Firmicutes bacterium CAG:83 (metagenomic species pangenome msp_0477). It holds 13 reactions.
The model file names no subsystems; reactions are grouped by the subsystem or pathway that their identifiers have in BiGG, VMH, KEGG or MetaCyc, so a group may be only a fragment of its pathway.

1. 5,6,7,8-Tetrahydrofolate:NAD+ oxidoreductase, EC 1.5.1.3
   NADH + H+ + Dihydrofolate -> NAD + Tetrahydrofolate  (cytosol)

2. Formate:tetrahydrofolate ligase (ADP-forming), EC 3.5.4.9, 6.3.4.3
   ATP + Formate + Tetrahydrofolate -> ADP + Phosphate + 10-Formyltetrahydrofolate  (cytosol)

3. 5,10-Methenyltetrahydrofolate 5-hydrolase(decyclizing), EC 3.5.4.9, 6.3.4.3
   H2O + 5-10-Methenyltetrahydrofolate <-> H+ + 10-Formyltetrahydrofolate  (cytosol)

4. 10-Formyltetrahydrofolate:L-methionyl-tRNA N-formyltransferase, EC 2.1.2.9
   10-Formyltetrahydrofolate + L-Methionyl-tRNA -> H+ + Tetrahydrofolate + N-Formylmethionyl-tRNA  (cytosol)

5. dihydrofolate reductase, EC 1.5.1.3
   2 NADP + Tetrahydrofolate -> 2 NADPH + 2 H+ + Folate  (cytosol)

6. 5,6,7,8-Tetrahydrofolate:NAD+ oxidoreductase, EC 1.5.1.3
   2 NAD + Tetrahydrofolate <-> 2 NADH + 2 H+ + Folate  (cytosol)

7. 5,6,7,8-Tetrahydrofolate:NADP+ oxidoreductase, EC 1.5.1.3
   NADPH + H+ + Dihydrofolate -> NADP + Tetrahydrofolate  (cytosol)

8. 5,10-methylenetetrahydrofolate:NADP+ oxidoreductase, EC 1.5.1.5
   NADP + 5-10-Methylenetetrahydrofolate <-> NADPH + 5-10-Methenyltetrahydrofolate  (cytosol)

9. S-Aminomethyldihydrolipoylprotein:(6S)-tetrahydrofolate, EC 2.1.2.10
   H2O + 5-10-Methenyltetrahydrofolate <-> H+ + 5-Formyltetrahydrofolate  (cytosol)

10. rxn03005, EC 2.1.2.2
   H2O + 5-10-Methenyltetrahydrofolate + GAR -> 2 H+ + Tetrahydrofolate + N-Formyl-GAR  (cytosol)

11. Dihydrofolate:NAD+ oxidoreductase, EC 1.5.1.3
   NAD + Dihydrofolate -> NADH + H+ + Folate  (cytosol)

12. Dihydrofolate:NADP+ oxidoreductase, EC 1.5.1.3
   NADP + Dihydrofolate -> NADPH + H+ + Folate  (cytosol)

13. 5-methyltetrahydrofolate:NAD+ oxidoreductase, EC 1.5.1.20
   NADH + H+ + 5-10-Methylenetetrahydrofolate -> NAD + 5-Methyltetrahydrofolate  (cytosol)